100053.8 (emmamglass/ProbioticsAndWomensHealth): Purine metabolism
Organism: Leptospira alexanderi
69 reactions and 119 genes.
The model file names no subsystems; reactions are grouped by the subsystem or pathway that their identifiers have in BiGG, VMH, KEGG or MetaCyc, so a group may be only a fragment of its pathway.
Gene identifiers with a prefix, such as lwl:FHG68_10625, appear to be sequence matches in KEGG and can belong to other species.

- GDP + trdrd <-> dGDP + H2O + trdox in the cytosol. 2'-Deoxyguanosine 5'-diphosphate:oxidized-thioredoxin (EC 1.17.4.1), encoded by lwl:FHG68_10625.
- dGMP + ATP + H+ <-> ADP + dGDP in the cytosol. Dgmp Phosphotransferase (EC 2.7.4.12, 2.7.4.8), encoded by lwl:FHG68_12215.
- Phosphoenolpyruvate + H+ + dGDP <-> Pyruvate + dGTP in the cytosol. dATP:pyruvate O2-phosphotransferase (EC 2.7.1.40), encoded by lwl:FHG68_20755 or lwl:FHG68_14595.
- GDP + Phosphoenolpyruvate + H+ <-> Pyruvate + GTP in the cytosol. GTP:pyruvate 2-O-phosphotransferase (EC 2.7.1.40), encoded by lwl:FHG68_20755 or lwl:FHG68_14595.
- Phosphoenolpyruvate + H+ + dADP <-> dATP + Pyruvate in the cytosol. dATP:pyruvate 2-O-phosphotransferase (EC 2.7.1.40), encoded by lwl:FHG68_20755 or lwl:FHG68_14595.
- ATP + dADP <-> ADP + dATP in the cytosol. Dadp Phosphotransferase (EC 2.7.4.6), encoded by lmay:DPV73_06170.
- dGTP + H2O <-> Deoxyguanosine + Triphosphate + H+ in the cytosol. dGTP triphosphohydrolase (EC 3.1.5.1), encoded by lbj:LBJ_1337.
- H2O + dGTP -> PPi + 2 H+ + dGMP in the cytosol. 2'-Deoxyguanosine 5'-triphosphate diphosphohydrolase (EC 3.6.1.-, 3.6.1.19), encoded by lwl:FHG68_00950.
- H2O + dGMP -> Phosphate + Deoxyguanosine in the cytosol. 2'-Deoxyguanosine 5'-monophosphate phosphohydrolase (EC 3.1.3.5), encoded by lwl:FHG68_17170 or pib:BBD41_29180.
- ATP + dGDP <-> ADP + dGTP in the cytosol. Dgdp Phosphotransferase (EC 2.7.4.6), encoded by lmay:DPV73_06170.
- ADP + trdrd <-> dADP + H2O + trdox in the cytosol. 2'-Deoxyadenosine 5'-diphosphate:oxidized-thioredoxin (EC 1.17.4.1), encoded by lwl:FHG68_10625.
- dAMP + ATP + H+ <-> ADP + dADP in the cytosol. Atp:Damp Phosphotransferase (EC 2.7.4.11, 2.7.4.3), encoded by lwl:FHG68_16395.
- ATP + H2O -> Phosphate + H+ + ADP in the cytosol. 3.6.4.9-RXN (EC 3.6.1.15, 3.6.1.3, 3.6.1.5), encoded by csc:Csac_0225 or lmay:DPV73_02020 or rut:FIU92_08915 or lwl:FHG68_11145.
- APS + PPi -> Sulfate + ATP in the cytosol. Sulfate Adenylyltransferase (EC 2.7.7.4), encoded by aol:S58_11700 or mtea:DK419_27425 or tpro:Ga0080559_TMP2563 or azc:AZC_0928 or bja:bll1475 or lst:LSS_08249 or nmv:NITMOv2_0338 or cdq:BOQ54_18705 or trb:HB776_07385 or mno:Mnod_1799 or gao:A2G06_08380 or lmay:DPV73_06465.
- ATP + APS <-> 3-phosphoadenylylsulfate + ADP + H+ in the cytosol. Adenylylsulfate Kinase (EC 2.7.1.25), encoded by aol:S58_11700 or azc:AZC_0928 or bja:bll1475 or nmv:NITMOv2_0338 or cdq:BOQ54_18705 or trb:HB776_07385.
- ATP -> cAMP + PPi + H+ in the cytosol. Adenylate Cyclase, Nucleus (EC 4.6.1.1), encoded by arp:NIES39_E02730 or shd:SUTH_02109 or lmay:DPV73_01940 or msa:Mycsm_05708 or lmay:DPV73_11780 or tpx:Turpa_1643 or lil:LA_3843 or laj:A0128_20760 or tpx:Turpa_1773 or sok:D0B54_20820 or hau:Haur_0605 or lmay:DPV73_09295 or camu:CA2015_3809 or oac:Oscil6304_2455 or bof:FQV39_14950 or oxy:HCG48_22930 or lwl:FHG68_00115 or dfl:DFE_0669 or cap:CLDAP_05270 or lgt:E4T54_05160 or lwl:FHG68_16335 or dar:Daro_1993 or apm:HIMB5_00008340 or rga:RGR602_CH00817 or lmay:DPV73_03925 or dfl:DFE_1957 or dol:Dole_0034 or spkc:KC8_06955 or lwl:FHG68_14165 or cmr:Cycma_3864 or lwl:FHG68_12855 or lep:Lepto7376_4199 or lbj:LBJ_0140 or rhz:RHPLAN_22740 or oac:Oscil6304_5106 or doa:AXF15_00100 or sur:STAUR_4866 or oxy:HCG48_15465 or pana:BBH88_02045 or lkm:EFP84_06165 or mic:Mic7113_6168 or lwl:FHG68_19940 or seon:BWZ22_11605 or lwl:FHG68_05560 or lmay:DPV73_12440 or ssan:NX02_18145 or lfs:HFV01_24045 or len:LEP3755_10520 or esj:SJ05684_b53010 or aba:Acid345_2395 or oac:Oscil6304_2141 or tmc:LMI_0371 or rhl:LPU83_pLPU83d0820 or mtt:Ftrac_1305 or laj:A0128_16935 or lwl:FHG68_12185 or lkm:EFP84_08625 or rev:HUE57_01805 or lwl:FHG68_04075.
- H2O + cAMP -> AMP + H+ in the cytosol. Adenosine 3',5'-Phosphate 5'-Nucleotidohydrolase, Nucleus (EC 3.1.4.17, 3.1.4.53), encoded by metb:AW729_01355 or sus:Acid_2404 or tah:SU86_008830.
- GTP -> cGMP + PPi + H+ in the cytosol. Guanylate Cyclase, Nucleus (EC 4.6.1.1, 4.6.1.2), encoded by arp:NIES39_E02730 or shd:SUTH_02109 or lmay:DPV73_01940 or msa:Mycsm_05708 or lmay:DPV73_11780 or tpx:Turpa_1643 or lil:LA_3843 or laj:A0128_20760 or tpx:Turpa_1773 or sok:D0B54_20820 or hau:Haur_0605 or lmay:DPV73_09295 or camu:CA2015_3809 or oac:Oscil6304_2455 or bof:FQV39_14950 or oxy:HCG48_22930 or lwl:FHG68_00115 or dfl:DFE_0669 or cap:CLDAP_05270 or lgt:E4T54_05160 or lwl:FHG68_16335 or dar:Daro_1993 or apm:HIMB5_00008340 or rga:RGR602_CH00817 or lmay:DPV73_03925 or dfl:DFE_1957 or dol:Dole_0034 or spkc:KC8_06955 or lwl:FHG68_14165 or cmr:Cycma_3864 or lwl:FHG68_12855 or lep:Lepto7376_4199 or lbj:LBJ_0140 or rhz:RHPLAN_22740 or oac:Oscil6304_5106 or doa:AXF15_00100 or sur:STAUR_4866 or oxy:HCG48_15465 or pana:BBH88_02045 or lkm:EFP84_06165 or mic:Mic7113_6168 or lwl:FHG68_19940 or seon:BWZ22_11605 or lwl:FHG68_05560 or lmay:DPV73_12440 or ssan:NX02_18145 or lfs:HFV01_24045 or len:LEP3755_10520 or esj:SJ05684_b53010 or aba:Acid345_2395 or oac:Oscil6304_2141 or tmc:LMI_0371 or rhl:LPU83_pLPU83d0820 or mtt:Ftrac_1305 or laj:A0128_16935 or lwl:FHG68_12185 or lkm:EFP84_08625 or rev:HUE57_01805 or lwl:FHG68_04075.
- 5'-Phosphoribosyl-4-carboxy-5-aminoimidazole -> 5-phosphoribosyl-5-carboxyaminoimidazole + H+ in the cytosol. 5-carboxyamino-1-(5-phospho-D-ribosyl)imidazole carboxymutase (EC 5.4.99.18), encoded by lmay:DPV73_16880.
- ADPribose + H2O -> AMP + 2 H+ + ribose-5-phosphate in the cytosol. Adp-Ribose Pyrophosphatase (EC 3.6.1.-, 3.6.1.13, 3.6.1.21), encoded by lmay:DPV73_00695.
- HYXN + PRPP -> IMP + PPi + H+ in the cytosol. Hypoxanthine Phosphoribosyltransferase (EC 2.4.2.8), encoded by paeu:BN889_05176 or lmay:DPV73_05880.
- GTP + L-Aspartate + IMP -> Phosphate + GDP + 2 H+ + Adenylosuccinate in the cytosol. ADENYLOSUCCINATE-SYNTHASE-RXN (EC 6.3.4.4), encoded by lwl:FHG68_02425.
- Adenylosuccinate <-> AMP + Fumarate in the cytosol. 6-N-(1,2-dicarboxyethyl)AMP AMP-lyase (EC 4.3.2.2), encoded by lst:LSS_17180 or lwl:FHG68_05250.
- SAICAR <-> Fumarate + AICAR in the cytosol. 6-N-(1,2-Dicarboxyethyl)Amp Amp-Lyase (EC 4.3.2.2), encoded by lst:LSS_17180 or lwl:FHG68_05250.
- 10-Formyltetrahydrofolate + AICAR <-> FAICAR + Tetrahydrofolate in the cytosol. 10-Formyltetrahydrofolate:5'-phosphoribosyl-5-amino-4- (EC 2.1.2.3), encoded by lwl:FHG68_10310.
- 10-Formyltetrahydrofolate + GAR <-> H+ + Tetrahydrofolate + N-Formyl-GAR in the cytosol. Phosphoribosylglycinamide Formyltransferase (EC 2.1.2.2), encoded by lmay:DPV73_14340 or lmay:DPV73_05770.
- N-Formyl-GAR + H2O + ATP + L-Glutamine -> 5'-Phosphoribosylformylglycinamidine + ADP + Phosphate + L-Glutamate + H+ in the cytosol. Phosphoribosylformylglycinamidine Synthase (EC 6.3.5.3), encoded by tnr:Thena_1233.
- ATP + 5'-Phosphoribosylformylglycinamidine <-> ADP + Phosphate + H+ + AIR in the cytosol. Phosphoribosylformylglycinamidine Cyclo-Ligase (EC 6.3.3.1), encoded by lwl:FHG68_14615.
- AIR + ATP + H2CO3 -> 5-phosphoribosyl-5-carboxyaminoimidazole + ADP + Phosphate + 2 H+ in the cytosol. 5-Amino-1-(5-Phospho-D-Ribosyl)Imidazole:Carbon-Dioxide Ligase (Adp-Forming) (EC 6.3.4.18), encoded by lmay:DPV73_16885.
- FAICAR -> H2O + IMP in the cytosol. IMP 1,2-hydrolase (decyclizing) (EC 2.1.2.3, 3.5.4.10), encoded by lwl:FHG68_10310.
- H2O + NAD + IMP <-> NADH + H+ + XMP in the cytosol. IMP dehydrogenase (EC 1.1.1.205), encoded by lwl:FHG68_11605 or ftu:FTT_1317c.
- ATP + NH3 + XMP -> PPi + AMP + 3 H+ + GMP in the cytosol. Gmp Synthetase (EC 6.3.4.1, 6.3.5.2), encoded by lwl:FHG68_09180 or xar:XB05_05130.
- GMP + ATP + H+ <-> ADP + GDP in the cytosol. Guanylate Kinase (EC 2.7.4.8), encoded by lwl:FHG68_12215.
- H2O + GMP <-> Guanosine + Phosphate in the cytosol. 5'-AMP nucleotidase (EC 3.1.3.5), encoded by lwl:FHG68_17170 or pib:BBD41_29180.
- H2O + ATP + L-Glutamine + XMP -> PPi + AMP + L-Glutamate + 3 H+ + GMP in the cytosol. GMP synthase (EC 6.3.5.2), encoded by lwl:FHG68_09180 or xar:XB05_05130.
- H2O + XMP -> Xanthosine + Phosphate in the cytosol. Xanthosine 5'-Phosphate Phosphohydrolase (EC 3.1.3.5), encoded by lwl:FHG68_17170 or pib:BBD41_29180.
- H2O + IMP <-> Phosphate + Inosine in the cytosol. 5'-AMP nucleotidase (EC 3.1.3.5, 3.1.3.99), encoded by lwl:FHG68_17170 or pib:BBD41_29180.
- H2O + H+ + Adenosine <-> Inosine + NH3 in the cytosol. Adenosine Deaminase (EC 3.5.4.4), encoded by gps:C427_2465 or ssm:Spirs_4303.
- PRPP + Guanine -> PPi + H+ + GMP in the cytosol. Diphosphate 5-Phospho-Alpha-D-Ribosyltransferase (EC 2.4.2.22, 2.4.2.7, 2.4.2.8), encoded by paeu:BN889_05176 or lmay:DPV73_05880 or lmay:DPV73_18220 or syf:Synpcc7942_2454.
- XAN + PRPP -> XMP + PPi + H+ in the cytosol. Xmp:Pyrophosphate Phosphoribosyltransferase (EC 2.4.2.22, 2.4.2.8), encoded by paeu:BN889_05176 or lmay:DPV73_05880.
- 5-Amino-4-imidazolecarboxyamide + PRPP -> AICAR + PPi + H+ in the cytosol. 1-(5'-Phosphoribosyl)-5-Amino-4-Imidazolecarboxamide:Pyrophosphate Phosphoribosyltransferase (EC 2.4.2.7), encoded by lmay:DPV73_18220 or syf:Synpcc7942_2454.
- ATP + AMP + H+ <-> 2 ADP in the cytosol. Adenylokinase (EC 2.7.4.3), encoded by lwl:FHG68_16395.
- XTP + H2O -> PPi + 2 H+ + XMP in the cytosol. XTP pyrophosphohydrolase (EC 3.6.1.-, 3.6.1.19, 3.6.1.66), encoded by lwl:FHG68_00950.
- H2O + GTP -> PPi + 2 H+ + GMP in the cytosol. GTP diphosphohydrolase (diphosphate-forming) (EC 3.6.1.19, 3.6.1.8), encoded by lwl:FHG68_00950 or rut:FIU92_08915.
- ATP + APS -> Sulfate + H+ + AppppA in the cytosol. APS:ATP adenylyltransferase (EC 2.7.7.53), encoded by lbl:LBL_2597 or mdu:MDUV_43190 or cbe:Cbei_4080.
- AppppA + H2O <-> 2 ADP in the cytosol. Bis(5'-Nucleosyl)-Tetraphosphatase (Symmetrical) (EC 3.6.1.41), encoded by afri:E3E15_05235.
- ATP + ADP -> Phosphate + H+ + AppppA in the cytosol. ADP:ATP adenylyltransferase (EC 2.7.7.53), encoded by lbl:LBL_2597 or mdu:MDUV_43190 or cbe:Cbei_4080.
- ATP + L-Aspartate + 5'-Phosphoribosyl-4-carboxy-5-aminoimidazole -> ADP + Phosphate + 2 H+ + SAICAR in the cytosol. Phosphoribosylaminoimidazole-Succinocarboxamide Synthetase (EC 6.3.2.6), encoded by lmay:DPV73_09235.
- H2O + L-Glutamine + PRPP -> 5-Phosphoribosylamine + PPi + L-Glutamate + H+ in the cytosol. Glutamine Ribosylpyrophosphate 5-Phosphate Amidotransferase (EC 2.4.2.14), encoded by lwl:FHG68_01545.
- ATP + Glycine + 5-Phosphoribosylamine -> ADP + Phosphate + H+ + GAR in the cytosol. Phosphoribosylglycinamide Synthetase (EC 6.3.4.13), encoded by lwl:FHG68_15835.
- H2O + AMP -> Phosphate + Adenosine in the cytosol. 5'-Nucleotidase (EC 3.1.3.5), encoded by lwl:FHG68_17170 or pib:BBD41_29180.
- Phosphate + Adenosine <-> Adenine + Ribose 1-phosphate in the cytosol. Purine Nucleoside Phosphorylase (EC 2.4.2.1), encoded by lwl:FHG68_18005.
- PRPP + Adenine -> PPi + AMP + H+ in the cytosol. ADENPRIBOSYLTRAN-RXN (EC 2.4.2.7, 2.4.2.8), encoded by paeu:BN889_05176 or lmay:DPV73_05880 or lmay:DPV73_18220 or syf:Synpcc7942_2454.
- HYXN + Ribose 1-phosphate -> Phosphate + Inosine in the cytosol. Inosine:Phosphate Alpha-D-Ribosyltransferase (EC 2.4.2.1, 2.4.2.15), encoded by lwl:FHG68_18005.
- Guanine + Ribose 1-phosphate -> Phosphate + Guanosine in the cytosol. Purine Nucleoside Phosphorylase (EC 2.4.2.1, 2.4.2.15), encoded by lwl:FHG68_18005.
- XAN + Ribose 1-phosphate -> Phosphate + Xanthosine in the cytosol. Xanthosine:Orthophosphate Ribosyltransferase (EC 2.4.2.-, 2.4.2.1), encoded by lwl:FHG68_18005.
- H2O + ADPribose <-> AMP + 2 H+ + Ribose 1-phosphate in the cytosol. rxn01375 (EC 3.6.1.21), no gene assigned.
- H2O + dAMP -> Phosphate + Deoxyadenosine in the cytosol. 2'-Deoxyadenosine 5'-monophosphate phosphohydrolase (EC 3.1.3.5), encoded by lwl:FHG68_17170 or pib:BBD41_29180.
- Deoxyadenosine + H2O + H+ <-> Deoxyinosine + NH3 in the cytosol. Deoxyadenosine Aminohydrolase (EC 3.5.4.4), encoded by gps:C427_2465 or ssm:Spirs_4303.
- H2O + ATP -> PPi + AMP + 2 H+ in the cytosol. ATP Pyrophosphatase (EC 3.6.1.8), encoded by rut:FIU92_08915.
- ATP + GTP <-> AMP + 2 H+ + Guanosine 5'-triphosphate,3'-diphosphate in the cytosol. Gtp Diphosphokinase (EC 2.7.6.5), encoded by lmay:DPV73_10345.
- Guanosine 5'-triphosphate,3'-diphosphate + H2O -> Guanosine 3',5'-bis(diphosphate) + Phosphate + H+ in the cytosol. Guanosine-5'-Triphosphate,3'-Diphosphate Pyrophosphatase (EC 3.6.1.11, 3.6.1.40), encoded by lwl:FHG68_07835.
- H2O + Guanosine 3',5'-bis(diphosphate) -> PPi + GDP in the cytosol. Guanosine-3',5'-bis(diphosphate) 3'-pyrophosphohydrolase (EC 3.1.7.2), encoded by lmay:DPV73_10345.
- ATP + IDP <-> ADP + ITP in the cytosol. ATP:IDP phosphotransferase (EC 2.7.4.6), encoded by lmay:DPV73_06170.
- H2O + ITP -> PPi + 2 H+ + IMP in the cytosol. Inosine 5'-triphosphate pyrophosphohydrolase (EC 3.6.1.-, 3.6.1.19, 3.6.1.8), encoded by lwl:FHG68_00950 or rut:FIU92_08915.
- ->. ATP:ADP phosphatransferase, encoded by lmay:DPV73_06170. Closed in the default model.
- ATP + GDP <-> ADP + GTP in the cytosol. Gdp Phosphotransferase (EC 2.7.4.6), encoded by lmay:DPV73_06170.
- dIDP + ATP <-> dITP + ADP in the cytosol. Atp:Didp Phosphotransferase (EC 2.7.4.6), encoded by lmay:DPV73_06170.
- dITP + H2O -> dIMP + PPi + 2 H+ in the cytosol. 2'-Deoxyinosine-5'-triphosphate pyrophosphohydrolase (EC 3.6.1.-, 3.6.1.19), encoded by lwl:FHG68_00950.

Genes: lwl:FHG68_10625, csc:Csac_0225, lmay:DPV73_02020, rut:FIU92_08915, lwl:FHG68_11145, aol:S58_11700, mtea:DK419_27425, tpro:Ga0080559_TMP2563, azc:AZC_0928, bja:bll1475, lst:LSS_08249, nmv:NITMOv2_0338, cdq:BOQ54_18705, trb:HB776_07385, mno:Mnod_1799, gao:A2G06_08380, lmay:DPV73_06465, arp:NIES39_E02730, shd:SUTH_02109, lmay:DPV73_01940, msa:Mycsm_05708, lmay:DPV73_11780, tpx:Turpa_1643, lil:LA_3843, laj:A0128_20760, tpx:Turpa_1773, sok:D0B54_20820, hau:Haur_0605, lmay:DPV73_09295, camu:CA2015_3809, oac:Oscil6304_2455, bof:FQV39_14950, oxy:HCG48_22930, lwl:FHG68_00115, dfl:DFE_0669, cap:CLDAP_05270, lgt:E4T54_05160, lwl:FHG68_16335, dar:Daro_1993, apm:HIMB5_00008340, rga:RGR602_CH00817, lmay:DPV73_03925, dfl:DFE_1957, dol:Dole_0034, spkc:KC8_06955, lwl:FHG68_14165, cmr:Cycma_3864, lwl:FHG68_12855, lep:Lepto7376_4199, lbj:LBJ_0140, rhz:RHPLAN_22740, oac:Oscil6304_5106, doa:AXF15_00100, sur:STAUR_4866, oxy:HCG48_15465, pana:BBH88_02045, lkm:EFP84_06165, mic:Mic7113_6168, lwl:FHG68_19940, seon:BWZ22_11605, lwl:FHG68_05560, lmay:DPV73_12440, ssan:NX02_18145, lfs:HFV01_24045, len:LEP3755_10520, esj:SJ05684_b53010, aba:Acid345_2395, oac:Oscil6304_2141, tmc:LMI_0371, rhl:LPU83_pLPU83d0820, mtt:Ftrac_1305, laj:A0128_16935, lwl:FHG68_12185, lkm:EFP84_08625, rev:HUE57_01805, lwl:FHG68_04075, metb:AW729_01355, sus:Acid_2404, tah:SU86_008830, afri:E3E15_05235, lbj:LBJ_1337, lmay:DPV73_16880, lwl:FHG68_12215, lmay:DPV73_00695, lmay:DPV73_16885, paeu:BN889_05176, lmay:DPV73_05880, lmay:DPV73_18220, syf:Synpcc7942_2454, tnr:Thena_1233, lwl:FHG68_20755, lwl:FHG68_14595, lmay:DPV73_14340, lmay:DPV73_05770, lwl:FHG68_16395, lwl:FHG68_00950, lst:LSS_17180, lwl:FHG68_05250, lbl:LBL_2597, mdu:MDUV_43190, cbe:Cbei_4080, lwl:FHG68_02425, lwl:FHG68_07835, lmay:DPV73_09235, lwl:FHG68_01545, lwl:FHG68_09180, xar:XB05_05130, lwl:FHG68_15835, lwl:FHG68_11605, ftu:FTT_1317c, gps:C427_2465, ssm:Spirs_4303, lwl:FHG68_17170, pib:BBD41_29180, lmay:DPV73_10345, lwl:FHG68_10310, lwl:FHG68_14615, lwl:FHG68_18005, lmay:DPV73_06170